Glutamate metabolism in Yersinia enterocolitica subsp palearctica 647 5307
Subsystem of AGORA2 Yersinia enterocolitica subsp palearctica 647 5307, a genome-scale metabolic model of Yersinia enterocolitica subsp palearctica 647 5307, version 2.01. It holds 12 reactions and 18 genes.

1. D-Glutamate hydro-lyase (cyclizing)
   D-Glutamate ⇌ 5-Oxo-D-proline + H2O  (cytosol)
   Genes: YEPA_RS17490

2. glutamate racemase, EC 5.1.1.3
   D-Glutamate ⇌ L-glutamate  (cytosol)
   Genes: 940288.3.298.peg

3. L-Alanine Transaminase, EC 2.6.1.2
   2-Oxoglutarate + L-alanine ⇌ L-glutamate + Pyruvate  (cytosol)
   Genes: 940288.3.484.peg

4. ATP:L-glutamate 1-phosphotransferase
   ATP + L-glutamate + H+ ⇌ ADP + L-Glutamyl 1-phosphate  (cytosol)
   Genes: WP_005157067.1 or YEPA_RS18045

5. Glutamine Synthetase, EC 6.3.1.2
   ATP + L-glutamate + Ammonium → ADP + L-glutamine + H+ + phosphate  (cytosol)
   Genes: 940288.3.162_18.peg

6. glutaminase, EC 1.4.1.13, 1.4.7.1, 3.5.1.2, 3.5.1.38, 4.3.3.6, 6.3.4.2, 6.3.5.2, 6.3.5.4, 6.3.5.5
   L-glutamine + H2O → L-glutamate + Ammonium  (cytosol)
   Genes: 940288.3.2578.peg or 940288.3.3693.peg or 940288.3.3908.peg

7. Glutamate Decarboxylase, EC 4.1.1.15
   L-glutamate + H+ → 4-Aminobutanoate + CO2  (cytosol)
   Genes: (WP_005163696.1 or YEPA_RS19210) or WP_005157082.1

8. glutamate dehydrogenase (NADP), EC 1.4.1.4
   L-glutamate + H2O + NADP+ ⇌ 2-Oxoglutarate + H+ + NADPH + Ammonium  (cytosol)
   Genes: 940288.3.1987_8.peg

9. L-Glutamate:NADP+ oxidoreductase (transaminating), EC 1.4.1.13
   2 L-glutamate + NADP+ ⇌ 2-Oxoglutarate + L-glutamine + H+ + NADPH  (cytosol)
   Genes: YEPA_RS19475 and YEPA_RS19470

10. glutamate synthase (NADH2), EC 1.4.1.13
   2-Oxoglutarate + L-glutamine + H+ + NADH → 2 L-glutamate + NAD+  (cytosol)
   Genes: 940288.3.3965_1.peg or 940288.3.3966_2.peg

11. 1-pyrroline-5-carboxylate dehydrogenase, EC 1.5.1.12
   1-Pyrroline-5-carboxylate + 2 H2O + NAD+ → L-glutamate + H+ + NADH  (cytosol)
   Genes: YEPA_RS05110

12. 1-pyrroline-5-carboxylate dehydrogenase, EC 1.5.1.12
   L-Glutamate 5-semialdehyde + H2O + NAD+ → L-glutamate + 2 H+ + NADH  (cytosol)
   Genes: YEPA_RS05110

Genes: 940288.3.484.peg, WP_005157067.1, YEPA_RS18045, 940288.3.162_18.peg, WP_005163696.1, YEPA_RS19210, WP_005157082.1, 940288.3.1987_8.peg, YEPA_RS17490, 940288.3.2578.peg, 940288.3.3693.peg, 940288.3.3908.peg, YEPA_RS19475, YEPA_RS19470, 940288.3.298.peg, 940288.3.3965_1.peg, 940288.3.3966_2.peg, YEPA_RS05110